# D-Amino acid metabolism - Burkholderia thailandensis 2002721643
KEGG pathway bthl00470
Organism: Burkholderia thailandensis 2002721643 (Prokaryotes > Bacteria > Betaproteobacteria > Burkholderia)
Derived from the reference map by orthology, which does not show that the pathway is active here.
Class: Metabolism > Metabolism of other amino acids

[Hydroxyproline degradation, trans-4-hydroxy-L-proline => 2-oxoglutarate (module M00948, complete in this genome)]
1. Hydroxyproline <=> cis-4-Hydroxy-D-proline (R03296, EC 5.1.1.8). Catalysed by 4-hydroxyproline epimerase: BG87_4804.
2. cis-4-Hydroxy-D-proline => 1-Pyrroline-4-hydroxy-2-carboxylate. cis-4-Hydroxy-D-proline + Acceptor <=> 1-Pyrroline-4-hydroxy-2-carboxylate + Reduced acceptor (R11428, EC 1.5.99.-). Catalysed by D-hydroxyproline dehydrogenase subunit beta: BG87_4803; D-hydroxyproline dehydrogenase subunit alpha: BG87_4801; D-hydroxyproline dehydrogenase subunit gamma: BG87_4802.
3. 1-Pyrroline-4-hydroxy-2-carboxylate => 2,5-Dioxopentanoate. 1-Pyrroline-4-hydroxy-2-carboxylate + H2O <=> 2,5-Dioxopentanoate + Ammonia (R02280, EC 3.5.4.22). Catalysed by 1-pyrroline-4-hydroxy-2-carboxylate deaminase: BG87_4805.
4. 2,5-Dioxopentanoate => 2-Oxoglutarate. 2,5-Dioxopentanoate + NADP+ + H2O <=> 2-Oxoglutarate + NADPH + H+ (R00264, EC 1.2.1.26). Catalysed by 2,5-dioxopentanoate dehydrogenase: BG87_353, BG87_4376, BG87_4807, BG87_5156.

[Further reactions]
D-Ornithine <=> 5-Amino-2-oxopentanoic acid. D-Ornithine + 2-Oxo acid <=> 5-Amino-2-oxopentanoic acid + D-Amino acid (R02459, EC 2.6.1.21). Catalysed by D-alanine transaminase: BG87_161.
D-Arginine <=> 5-Guanidino-2-oxopentanoate. D-Arginine + 2-Oxo acid <=> 5-Guanidino-2-oxopentanoate + D-Amino acid (R02924, EC 2.6.1.21). Catalysed by D-alanine transaminase: BG87_161.
L-Arginine <=> D-Arginine (R00567, EC 5.1.1.10). Catalysed by amino-acid racemase: BG87_3896.
L-Alanine <=> D-Alanine (R00401, EC 5.1.1.1). Catalysed by alanine racemase: alr (BG87_1916), alr (BG87_4461).
D-Alanine <=> Pyruvate. D-Alanine + 2-Oxoglutarate <=> Pyruvate + D-Glutamate (R01148, EC 2.6.1.21). Catalysed by D-alanine transaminase: BG87_161.
D-Alanine => D-Alanyl-D-alanine. ATP + 2 D-Alanine <=> ADP + Orthophosphate + D-Alanyl-D-alanine (R01150, EC 6.3.2.4). Catalysed by D-alanine-D-alanine ligase: BG87_1014.
D-Alanine <=> Pyruvate. D-Amino acid + Pyruvate <=> 2-Oxo acid + D-Alanine (R01344, EC 2.6.1.21). Catalysed by D-alanine transaminase: BG87_161.
L-Glutamine <=> D-Glutamine (R00579, EC 5.1.1.10). Catalysed by amino-acid racemase: BG87_3896.
D-Glutamine => D-Glutamate. D-Glutamine + H2O <=> D-Glutamate + Ammonia (R01579, EC 3.5.1.2). Catalysed by glutaminase: glsA (BG87_4531).
D-Glutamate => UDP-N-acetylmuramoyl-L-alanyl-D-glutamate. ATP + UDP-N-acetylmuramoyl-L-alanine + D-Glutamate <=> ADP + Orthophosphate + UDP-N-acetylmuramoyl-L-alanyl-D-glutamate (R02783, EC 6.3.2.9). Catalysed by UDP-N-acetylmuramoylalanine--D-glutamate ligase: murD (BG87_1010).
L-Glutamate <=> D-Glutamate (R00260, EC 5.1.1.3). Catalysed by glutamate racemase: murI (BG87_4757).
L-Serine <=> D-Serine (R00589, EC 5.1.1.10). Catalysed by amino-acid racemase: BG87_3896.
D-Serine <=> Pyruvate. D-Serine <=> Pyruvate + Ammonia (R00221, EC 4.3.1.18). Catalysed by D-serine dehydratase: BG87_3348, dsdA (BG87_5370).
L-Ornithine <=> D-Ornithine (R00672, EC 5.1.1.10). Catalysed by amino-acid racemase: BG87_3896.
D-Phenylalanine => Phenylpyruvate. D-Phenylalanine + H2O + Quinone <=> Phenylpyruvate + Ammonia + Hydroquinone (R01374, EC 1.4.5.1). Catalysed by D-amino-acid dehydrogenase: BG87_1555, BG87_5348.
D-Phenylalanine <=> Phenylpyruvate. D-Phenylalanine + 2-Oxoglutarate <=> Phenylpyruvate + D-Glutamate (R01582, EC 2.6.1.21). Catalysed by D-alanine transaminase: BG87_161.
L-Cysteine <=> D-Cysteine (R00903, EC 5.1.1.10). Catalysed by amino-acid racemase: BG87_3896.
D-Cysteine => Pyruvate. D-Cysteine + H2O <=> Hydrogen sulfide + Ammonia + Pyruvate (R01874, EC 4.4.1.15). Catalysed by D-cysteine desulfhydrase: BG87_3958.
LL-2,6-Diaminoheptanedioate <=> meso-2,6-Diaminoheptanedioate (R02735, EC 5.1.1.7). Catalysed by diaminopimelate epimerase: dapF (BG87_367).
meso-2,6-Diaminoheptanedioate => L-Lysine. meso-2,6-Diaminoheptanedioate <=> L-Lysine + CO2 (R00451, EC 4.1.1.20). Catalysed by diaminopimelate decarboxylase: BG87_4833, lysA (BG87_855).
L-Lysine <=> D-Lysine (R00460, EC 5.1.1.10). Catalysed by amino-acid racemase: BG87_3896.
D-Lysine => 6-Amino-2-oxohexanoate. D-Lysine + 2-Oxo acid <=> 6-Amino-2-oxohexanoate + D-Amino acid (R02851, EC 2.6.1.21). Catalysed by D-alanine transaminase: BG87_161.

[Modules complete in this genome]
Hydroxyproline degradation, trans-4-hydroxy-L-proline => 2-oxoglutarate (M00948)
